One subsystem of Path2Models BMID000000140538, a genome-scale metabolic model of Pediococcus pentosaceus (strain ATCC 25745 / 183-1w): 4 reactions and 6 genes.
The model assigns no subsystems; reactions are grouped by the KEGG pathway of their KEGG reaction, so a group may be only a fragment of its pathway. Arrows are two-way because the pipeline did not curate directions.

- CO(2) + D-ribulose 5-phosphate(2-) + NADPH ⇌ 6-phosphonatooxy-D-gluconate + NADP(+) in the intracellular. 6-phospho-D-gluconate:NADP+ 2-oxidoreductase (decarboxylating) (EC 1.1.1.-, 1.1.1.44), encoded by gnd or gnd or MetaCyc_GI4Y_713_MONOMER or MetaCyc_GI4Y_1362_MONOMER. KEGG R01528.
- H(+) + 6-O-phosphono-D-glucono-1,5-lactone + NADPH ⇌ NADP(+) + beta-D-glucose 6-phosphate(2-) in the intracellular. D-glucose-6-phosphate:NADP+ 1-oxidoreductase (EC 1.1.1.49), encoded by zwf or MetaCyc_GI4Y_1267_MONOMER. KEGG R00835, R02736.
- H2O + R-S-Cysteinylglycine ⇌ S-alkyl-L-cysteine + glycine in the intracellular. R04951 (EC 3.4.11.1, 3.4.11.2, 3.4.11.23, 3.4.13.-), encoded by PEPE_RS02060. KEGG R04951.
- H2O + L-cysteinylglycine ⇌ glycine + L-cysteine zwitterion in the intracellular. L-cysteinylglycine dipeptidase (EC 3.4.11.1, 3.4.11.2, 3.4.11.23, 3.4.13.-, 3.4.13.18, 3.4.13.3), encoded by PEPE_RS02060. KEGG R00899.

Genes: gnd, MetaCyc_GI4Y_713_MONOMER, MetaCyc_GI4Y_1362_MONOMER, zwf, MetaCyc_GI4Y_1267_MONOMER, PEPE_RS02060

Subsystem: Glutathione metabolism